Purine catabolism in Streptococcus pneumoniae MNZ11b
Subsystem of AGORA2 Streptococcus pneumoniae MNZ11b, a genome-scale metabolic model of Streptococcus pneumoniae MNZ11b, version 2.01. It holds 7 reactions and 6 genes.

1. 5aizc decarboxylase (5AIZCDC), EC 4.1.1.21
   5-amino-1-(5-phospho-D-ribosyl)imidazole-4-carboxylate + proton → 5-amino-1-(5-phospho-D-ribosyl)imidazole + Carbon dioxide  (cytosol)
   Genes: (SP3UMMC_RS0102340 and SP3UMMC_RS0102335) or SP3UMMC_RS0102335 or SP3UMMC_RS0102340
   MetaNetX MNXR81638

2. Purine-Nucleoside Phosphorylase (Deoxyadenosine) (PUNP2), EC 2.4.2.1
   2-deoxyadenosine + hydrogenphosphate ⇌ 2-Deoxy-D-ribose 1-phosphate + Adenine  (cytosol)
   Genes: SP3UMMC_RS0108090 or SP3UMMC_RS0108110
   Rhea 27745; KEGG R02557; MetaNetX MNXR103344

3. Purine-Nucleoside Phosphorylase (Deoxyguanosine) (PUNP4), EC 2.4.2.1, 2.4.2.4
   Deoxyguanosine + hydrogenphosphate ⇌ 2-Deoxy-D-ribose 1-phosphate + Guanine  (cytosol)
   Genes: SP3UMMC_RS0108110 or SP3UMMC_RS0108090
   Rhea 27741; KEGG R01969; MetaNetX MNXR103346

4. Purine-Nucleoside Phosphorylase (Deoxyinosine) (PUNP6), EC 2.4.2.1, 2.4.2.4
   Deoxyinosine + hydrogenphosphate ⇌ 2-Deoxy-D-ribose 1-phosphate + Hypoxanthine  (cytosol)
   Genes: SP3UMMC_RS0108110 or SP3UMMC_RS0108090
   Rhea 27753; KEGG R02748; MetaNetX MNXR103348

5. Purine-Nucleoside Phosphorylase (Inosine) (PUNP5), EC 2.4.2.1, 2.4.2.15
   Inosine + hydrogenphosphate ⇌ Hypoxanthine + alpha-D-Ribose 1-phosphate  (cytosol)
   Genes: SP3UMMC_RS0108090 or SP3UMMC_RS0108110
   Rhea 27649; KEGG R01863; MetaNetX MNXR103347

6. Purine-Nucleoside Phosphorylase (Guanosine) (PUNP3), EC 2.4.2.1, 2.4.2.15
   Guanosine + hydrogenphosphate ⇌ Guanine + alpha-D-Ribose 1-phosphate  (cytosol)
   Genes: SP3UMMC_RS0108090 or SP3UMMC_RS0108110
   Rhea 13236; KEGG R02147; MetaNetX MNXR103345

7. xanthine phosphoribosyltransferase (XPPT), EC 2.4.2.22, 2.4.2.8
   5-Phospho-alpha-D-ribose 1-diphosphate + Xanthine → Diphosphate + Xanthosine 5-phosphate  (cytosol)
   Genes: SP3UMMC_RS0105545 or SP3UMMC_RS0107585
   KEGG R02142; MetaNetX MNXR105243